Gut microbiome atlas model msp_0203: Galactose metabolism
Organism: Negativibacillus massiliensis (metagenomic species pangenome msp_0203)
22 reactions.
The model file names no subsystems; reactions are grouped by the subsystem or pathway that their identifiers have in BiGG, VMH, KEGG or MetaCyc, so a group may be only a fragment of its pathway.

1. UDPglucose 4-epimerase (rxn00214), EC 5.1.3.2
   UDP-glucose ⇌ UDP-galactose  (cytosol)

2. UDPglucose:alpha-D-galactose-1-phosphate uridylyltransferase (rxn00701), EC 2.7.7.12
   UDP-glucose + D-Galactose 1-phosphate ⇌ UDP-galactose + Glucose-1-phosphate  (cytosol)

3. Galactosylglycerol galactohydrolase (rxn00819), EC 3.2.1.22
   H2O + Galactosylglycerol → Glycerol + Galactose  (cytosol)

4. ATP:D-galactose 1-phosphotransferase (rxn00808), EC 2.7.1.6
   ATP + Galactose → ADP + D-Galactose 1-phosphate  (cytosol)

5. 1-alpha-D-Galactosyl-myo-inositol galactohydrolase (rxn00890), EC 3.2.1.22
   H2O + Galactinol → Galactose + L-Inositol  (cytosol)

6. Epimelibiose galactohydrolase (rxn00977), EC 3.2.1.22
   H2O + Epimelibiose → Galactose + D-Mannose  (cytosol)

7. Melibiitol galactohydrolase (rxn02093), EC 3.2.1.22
   H2O + Melibiitol → Galactose + Sorbitol  (cytosol)

8. D-Galactonate hydro-lyase (rxn02173), EC 4.2.1.6
   D-Galactonate → H2O + 2-Dehydro-3-deoxy-D-galactonate  (cytosol)

9. ATP:D-tagatose-6-phosphate 1-phosphotransferase (rxn02314), EC 2.7.1.11, 2.7.1.144, 2.7.1.145, 2.7.1.56
   ATP + D-Tagatose 6-phosphate → ADP + D-Tagatose 1,6-biphosphate  (cytosol)

10. D-Tagatose 1,6-bisphosphate triosephosphate lyase (rxn00787), EC 4.1.2.40
   D-Tagatose 1,6-biphosphate ⇌ Glycerone-phosphate + Glyceraldehyde3-phosphate  (cytosol)

11. ITP:D-Tagatose 6-phosphate 1-phosphotransferase (rxn02317), EC 2.7.1.11
   ITP + D-Tagatose 6-phosphate ⇌ IDP + D-Tagatose 1,6-biphosphate  (cytosol)

12. CTP:D-Tagatose 6-phosphate 1-phosphotransferase (rxn02315), EC 2.7.1.11
   CTP + D-Tagatose 6-phosphate → CDP + D-Tagatose 1,6-biphosphate  (cytosol)

13. UTP:D-Tagatose 6-phosphate 1-phosphotransferase (rxn02316), EC 2.7.1.11
   UTP + D-Tagatose 6-phosphate → UDP + D-Tagatose 1,6-biphosphate  (cytosol)

14. a-galactosidase (stachyose) (rxn02596), EC 3.2.1.22
   H2O + Stachyose → Galactose + Melitose  (cytosol)

15. Raffinose galactohydrolase (rxn00818), EC 3.2.1.22
   H2O + Melitose → Sucrose + Galactose  (cytosol)

16. alpha-D-Glucoside glucohydrolase (rxn00575), EC 3.2.1.20, 3.2.1.26, 3.2.1.48
   H2O + Sucrose → D-Glucose + D-Fructose  (cytosol)

17. Raffinose fructohydrolase (rxn01737), EC 3.2.1.26
   H2O + Melitose → D-Fructose + Melibiose  (cytosol)

18. alpha-D-Glucoside glucohydrolase (rxn00817), EC 3.2.1.20, 3.2.1.22
   H2O + Melibiose → D-Glucose + Galactose  (cytosol)

19. Stachyose fructohydrolase (rxn02597), EC 3.2.1.26
   H2O + Stachyose → D-Fructose + Manninotriose  (cytosol)

20. rxn03838, EC 3.2.1.22
   H2O + Manninotriose → Galactose + Melibiose  (cytosol)

21. Protein-N(pai)-phosphohistidine:N-Acetyl-D-galactosamine (rxn11878), EC 2.7.1.69
   H+ + N-Acetyl-D-chondrosamine + Protein N-pros-phosphohistidine → N-Acetyl-D-galactosamine 6-phosphate + Protein histidine  (cytosol)

22. Protein-N(pai)-phosphohistidine:D-Galactosamine (rxn11879), EC 2.7.1.69
   H+ + D-Chondrosamine + Protein N-pros-phosphohistidine → D-Galactosamine 6-phosphate + Protein histidine  (cytosol)